Streptomyces_YR139_pacbio.gbk_genome_proteins_newids (pranjan77/syncom_tests): Transport, Inner Membrane
Organism: an organism or community that the file does not name
58 reactions and 25 genes.
The model file names no subsystems; reactions are grouped by the subsystem or pathway that their identifiers have in BiGG, VMH, KEGG or MetaCyc, so a group may be only a fragment of its pathway.

1. (S)-Propane-1,2-diol facilitated transport (periplasm) (12PPDStpp)
   (S)-Propane-1,2-diol [periplasm] ⇌ (S)-Propane-1,2-diol [cytosol]

2. 2-oxobutanoate transport out via proton symport (periplasm) (2OBUTt2ipp)
   2-Oxobutanoate [periplasm] + H+ [periplasm] → 2-Oxobutanoate [cytosol] + H+ [cytosol]

3. H+/Isovalerate symport (periplasm) (3MBt2pp)
   3-Methylbutanoic acid [periplasm] + H+ [periplasm] → 3-Methylbutanoic acid [cytosol] + H+ [cytosol]
   Genes: Streptomyces_YR139_pacbio_PROKKA_01490

4. 4-hydroxy-L-threonine transport (4HTHRtrpp)
   4-Hydroxy-L-threonine [periplasm] + H+ [periplasm] → 4-Hydroxy-L-threonine [cytosol] + H+ [cytosol]

5. Acetaldehyde reversible transport (periplasm) (ACALDtpp)
   Acetaldehyde [periplasm] ⇌ Acetaldehyde [cytosol]
   Genes: none (spontaneous)

6. O-Acetyl-L-serine export via facilitated transport (ACSERtpp)
   O-Acetyl-L-serine [cytosol] → O-Acetyl-L-serine [periplasm]
   Genes: Streptomyces_YR139_pacbio_PROKKA_00888 or Streptomyces_YR139_pacbio_PROKKA_01346

7. Aminoimidazole riboside facilitated transport periplasm (AIRStpp)
   Aminoimidazole-riboside [periplasm] ⇌ Aminoimidazole-riboside [cytosol]

8. D-alanyl-D-alanine (DalaDala) transport via ABC system (periplasm) (ALAALAabcpp)
   D-Alanyl-D-alanine [periplasm] + ATP [cytosol] + H2O [cytosol] → ADP [cytosol] + D-Alanyl-D-alanine [cytosol] + H+ [cytosol] + Phosphate [cytosol]
   Genes: Streptomyces_YR139_pacbio_PROKKA_00954 or (Streptomyces_YR139_pacbio_PROKKA_00954 and Streptomyces_YR139_pacbio_PROKKA_07014) or (Streptomyces_YR139_pacbio_PROKKA_02892 and Streptomyces_YR139_pacbio_PROKKA_02910 and Streptomyces_YR139_pacbio_PROKKA_03386) or (Streptomyces_YR139_pacbio_PROKKA_02910 and Streptomyces_YR139_pacbio_PROKKA_03386 and Streptomyces_YR139_pacbio_PROKKA_07014) or (Streptomyces_YR139_pacbio_PROKKA_00955 and Streptomyces_YR139_pacbio_PROKKA_02910 and Streptomyces_YR139_pacbio_PROKKA_03386 and Streptomyces_YR139_pacbio_PROKKA_07014) or (Streptomyces_YR139_pacbio_PROKKA_02907 and Streptomyces_YR139_pacbio_PROKKA_02910 and Streptomyces_YR139_pacbio_PROKKA_03386 and Streptomyces_YR139_pacbio_PROKKA_07015)

9. L-alanine export via facilited diffusion (ALAtpp)
   L-Alanine [cytosol] → L-Alanine [periplasm]

10. Arginine/ornithine antiporter (periplasm) (ARGORNt7pp)
   L-Arginine [periplasm] + Ornithine [cytosol] ⇌ L-Arginine [cytosol] + Ornithine [periplasm]

11. L-aspartate uptake via facillitated diffusion (ASPtpp)
   L-Aspartate [periplasm] ⇌ L-Aspartate [cytosol]

12. Citrate transport via succinate antiport (periplasm) (CITt7pp)
   Citrate [periplasm] + Succinate [cytosol] → Citrate [cytosol] + Succinate [periplasm]

13. Succinate:fumarate antiporter (periplasm) (SUCFUMtpp)
   Fumarate [periplasm] + Succinate [cytosol] ⇌ Fumarate [cytosol] + Succinate [periplasm]

14. Succinate:D-tartrate antiporter (periplasm) (SUCTARTtpp)
   Succinate [cytosol] + D-tartrate [periplasm] ⇌ Succinate [periplasm] + D-tartrate [cytosol]

15. Tartrate/succinate antiporter (periplasm) (TARTRt7pp)
   Succinate [cytosol] + L-tartrate [periplasm] ⇌ Succinate [periplasm] + L-tartrate [cytosol]

16. Tartrate facilitated transport periplasm (TARTRtpp)
   L-tartrate [periplasm] ⇌ L-tartrate [cytosol]

17. CO2 transporter via diffusion (periplasm) (CO2tpp)
   CO2 [periplasm] ⇌ CO2 [cytosol]
   Genes: none (spontaneous)

18. Conyferyl alcohol transport via diffusion   periplasm (CONFRLtpp)
   Coniferol [periplasm] ⇌ Coniferol [cytosol]

19. Co transport via diffusion (periplasm to cytosol) (Cotpp)
   Carbon monoxide [periplasm] ⇌ Carbon monoxide [cytosol]
   Genes: none (spontaneous)

20. D phenylalanine reversible transport via proton symport  periplasm (DPHEt2rpp)
   H+ [periplasm] + D-phenylalanine [periplasm] → H+ [cytosol] + D-phenylalanine [cytosol]

21. D-xylonate reversible tranposrt (periplasm) (DXYLONtpp)
   D-Xylonate [periplasm] ⇌ D-Xylonate [cytosol]

22. Ethanol reversible transport via diffusion (periplasm) (ETOHtrpp)
   Ethanol [periplasm] ⇌ Ethanol [cytosol]
   Genes: none (spontaneous)

23. Formaldehyde transport via diffusion (periplasm) (FALDtpp)
   Formaldehyde [periplasm] ⇌ Formaldehyde [cytosol]
   Genes: none (spontaneous)

24. Ferulate transport via diffusion   periplasm (FERtpp)
   Ferulate [periplasm] ⇌ Ferulate [cytosol]

25. FMN transporter, periplasm (FMNt)
   FMN C17H19N4O9P [cytosol] → FMN C17H19N4O9P [periplasm]

26. Formate transport via diffusion (cytoplasm to periplasm) (FORtppi)
   Formate [cytosol] → Formate [periplasm]

27. Oxalate:Formate antiporter (periplasm) (OXFOt4pp)
   Formate [cytosol] + Oxalate [periplasm] ⇌ Formate [periplasm] + Oxalate [cytosol]
   Genes: Streptomyces_YR139_pacbio_PROKKA_02008

28. D-Glucosamine 6-phosphate transport via phosphate antiport (periplasm) (GAM6Pt6_2pp)
   D-Glucosamine 6-phosphate [periplasm] + 2 Phosphate [cytosol] → D-Glucosamine 6-phosphate [cytosol] + 2 Phosphate [periplasm]

29. 4-aminobutyrate/glutamate antiport (periplasm) (GLUABUTt7pp)
   4-Aminobutanoate [cytosol] + L-Glutamate [periplasm] ⇌ 4-Aminobutanoate [periplasm] + L-Glutamate [cytosol]
   Genes: Streptomyces_YR139_pacbio_PROKKA_04180

30. Glyceraldehyde facilitated diffusion (periplasm) (GLYALDtpp)
   D-Glyceraldehyde [periplasm] ⇌ D-Glyceraldehyde [cytosol]

31. Glycerol transport via channel (periplasm) (GLYCtpp)
   Glycerol [cytosol] ⇌ Glycerol [periplasm]
   Genes: none (spontaneous)

32. Glycine transport via facillitated diffusion (GLYtpp)
   Glycine [cytosol] ⇌ Glycine [periplasm]

33. Guanosine transport in via proton symport (periplasm) (GSNt2pp)
   Guanosine [periplasm] + H+ [periplasm] → Guanosine [cytosol] + H+ [cytosol]

34. H2O transport via diffusion (periplasm) (H2Otpp)
   H2O [periplasm] ⇌ H2O [cytosol]
   Genes: none (spontaneous)

35. Hydrogen transport diffusion (periplasm) (H2tpp)
   Hydrogen [periplasm] ⇌ Hydrogen [cytosol]
   Genes: Streptomyces_YR139_pacbio_PROKKA_02004 (can also be spontaneous)

36. Hypoxanthine transport (periplasm) (HYXNtpp)
   Hypoxanthine [periplasm] ⇌ Hypoxanthine [cytosol]

37. L-idonate transport via proton symport, reversible (periplasm) (IDONt2rpp), EC 3.6.3
   H+ [periplasm] + L-Idonate [periplasm] → H+ [cytosol] + L-Idonate [cytosol]
   Genes: Streptomyces_YR139_pacbio_PROKKA_04187

38. Indole transport via proton symport, irreversible (periplasm) (INDOLEt2pp)
   H+ [periplasm] + Indole [periplasm] → H+ [cytosol] + Indole [cytosol]

39. Cytosine transport in via proton symport  periplasm (MCSNtpp)
   5-Methylcytosine [periplasm] + H+ [periplasm] → 5-Methylcytosine [cytosol] + H+ [cytosol]

40. Methanol reversible transport via diffusion (periplasm) (MEOHtrpp)
   Methanol [periplasm] ⇌ Methanol [cytosol]
   Genes: none (spontaneous)

41. Methanesulfonate transport via ABC system (periplasm) (MSO3abcpp)
   ATP [cytosol] + H2O [cytosol] + Methanesulfonate [periplasm] → ADP [cytosol] + H+ [cytosol] + Methanesulfonate [cytosol] + Phosphate [cytosol]
   Genes: Streptomyces_YR139_pacbio_PROKKA_01623 or Streptomyces_YR139_pacbio_PROKKA_06882 or (Streptomyces_YR139_pacbio_PROKKA_01623 and Streptomyces_YR139_pacbio_PROKKA_07393) or (Streptomyces_YR139_pacbio_PROKKA_06880 and Streptomyces_YR139_pacbio_PROKKA_06882) or (Streptomyces_YR139_pacbio_PROKKA_02613 and Streptomyces_YR139_pacbio_PROKKA_02614 and Streptomyces_YR139_pacbio_PROKKA_02615) or (Streptomyces_YR139_pacbio_PROKKA_02679 and Streptomyces_YR139_pacbio_PROKKA_06880 and Streptomyces_YR139_pacbio_PROKKA_06881) or (Streptomyces_YR139_pacbio_PROKKA_06880 and Streptomyces_YR139_pacbio_PROKKA_06881 and Streptomyces_YR139_pacbio_PROKKA_06882)

42. Phenylacetic acid transport via sodium symport MSF (PACt3)
   Sodium [periplasm] + Phenylacetic acid [periplasm] ⇌ Sodium [cytosol] + Phenylacetic acid [cytosol]

43. L-phenylalanine transport out (periplasm) (PHEtipp)
   L-Phenylalanine [cytosol] → L-Phenylalanine [periplasm]

44. Phenylpyruvate transport in via proton symport (PHPYRtpp)
   H+ [periplasm] + Phenylpyruvate [periplasm] → H+ [cytosol] + Phenylpyruvate [cytosol]

45. Phosphate transport in via three Na+ symporter (periplasm) (PIt7ipp)
   3 Sodium [periplasm] + Phosphate [periplasm] → 3 Sodium [cytosol] + Phosphate [cytosol]

46. Propanal transport via channel (periplasm) (PPALtpp)
   Propanal [cytosol] ⇌ Propanal [periplasm]

47. Propanol transport in via proton symport (periplasm) (PPOHt2pp)
   H+ [periplasm] + 1-Propanol [periplasm] → H+ [cytosol] + 1-Propanol [cytosol]

48. Pyridoxamine import (PYDAMtpp)
   Pyridoxamine [periplasm] → Pyridoxamine [cytosol]

49. Pyridoxine import (PYDXNtpp)
   Pyridoxine [periplasm] → Pyridoxine [cytosol]

50. R 3 Hydroxy acid transport diffusion C40   periplasm (RHA40tpp)
   (R)-3-Hydroxybutanoate [periplasm] ⇌ (R)-3-Hydroxybutanoate [cytosol]

51. L-serine export via facilitated transport (SERtpp)
   L-Serine [cytosol] → L-Serine [periplasm]

52. Sulfate transport via sodium symport (SO4t4pp_1)
   Sodium [periplasm] + Sulfate [periplasm] → Sodium [cytosol] + Sulfate [cytosol]

53. Succinate transport out via proton antiport (periplasm) (SUCCt3pp)
   H+ [periplasm] + Succinate [cytosol] → H+ [cytosol] + Succinate [periplasm]

54. L-tryptophan transport out (periplasm) (TRPtipp)
   L-Tryptophan [cytosol] → L-Tryptophan [periplasm]

55. L-tyrosine transport out (periplasm) (TYRtipp)
   L-Tyrosine [cytosol] → L-Tyrosine [periplasm]

56. Urea transport via facilitate diffusion (periplasm) (UREAtpp)
   Urea [periplasm] ⇌ Urea [cytosol]

57. Xanthine transport in via proton symport (periplasm) (XANt2pp)
   H+ [periplasm] + Xanthine [periplasm] → H+ [cytosol] + Xanthine [cytosol]
   Genes: Streptomyces_YR139_pacbio_PROKKA_01778

58. Xanthine reversible transport (periplasm) (XANtpp)
   Xanthine [periplasm] ⇌ Xanthine [cytosol]